One subsystem of ModelinRefCondition_2shchc_c (bgoli/cbmpy-dev), a genome-scale metabolic model of an organism or community that the file does not name: 3 reactions.
The model file names no subsystems; reactions are grouped by the subsystem or pathway that their identifiers have in BiGG, VMH, KEGG or MetaCyc, so a group may be only a fragment of its pathway.

1. phosphoenolpyruvate carboxylase, EC 4.1.1.31
   CO2 + H2O + Phosphoenolpyruvate => H+ + Phosphate + Oxaloacetate  (cytosol)

2. inorganic diphosphatase, EC 3.6.1.1
   H2O + Diphosphate => H+ + 2 Phosphate  (cytosol)

3. malic enzyme (NAD), EC 1.1.1.38, 1.1.1.39
   NADP+ + L-Malate => CO2 + NADPH + Pyruvate  (cytosol)

Subsystem: Anaplerotic Reactions